Pathway: Biosynthesis of nucleotide sugars - Corynebacterium renale
KEGG pathway crl01250
Organism: Corynebacterium renale (Prokaryotes > Bacteria > Actinomycetota > Corynebacterium)
The steps and any description are KEGG's general ones. This genome's genes are matched to them by orthology.
Class: Pathway map

UDP-MurNAc biosynthesis, Fru-6P => UDP-MurNAc (module M00995, complete in this genome):
1. D-Fructose 6-phosphate => D-Glucosamine 6-phosphate. L-Glutamine + D-Fructose 6-phosphate <=> L-Glutamate + D-Glucosamine 6-phosphate (R00768, EC 2.6.1.16). Catalysed by glutamine---fructose-6-phosphate transaminase (isomerizing): glmS (NCTC7448_00111).
2. D-Glucosamine 6-phosphate => alpha-D-Glucosamine 1-phosphate. alpha-D-Glucosamine 1-phosphate <=> D-Glucosamine 6-phosphate (R02060, EC 5.4.2.10). Catalysed by phosphoglucosamine mutase: glmM (NCTC7448_01286).
3. alpha-D-Glucosamine 1-phosphate => N-Acetyl-alpha-D-glucosamine 1-phosphate. Acetyl-CoA + alpha-D-Glucosamine 1-phosphate <=> CoA + N-Acetyl-alpha-D-glucosamine 1-phosphate (R05332, EC 2.3.1.157). Catalysed by bifunctional UDP-N-acetylglucosamine pyrophosphorylase / glucosamine-1-phosphate N-acetyltransferase: glmU (NCTC7448_01572).
4. N-Acetyl-alpha-D-glucosamine 1-phosphate => UDP-N-acetyl-alpha-D-glucosamine. UTP + N-Acetyl-alpha-D-glucosamine 1-phosphate <=> Diphosphate + UDP-N-acetyl-alpha-D-glucosamine (R00416, EC 2.7.7.23). Catalysed by bifunctional UDP-N-acetylglucosamine pyrophosphorylase / glucosamine-1-phosphate N-acetyltransferase: glmU.
5. UDP-N-acetyl-alpha-D-glucosamine => UDP-N-acetyl-3-(1-carboxyvinyl)-D-glucosamine. Phosphoenolpyruvate + UDP-N-acetyl-alpha-D-glucosamine <=> UDP-N-acetyl-3-(1-carboxyvinyl)-D-glucosamine + Orthophosphate (R00660, EC 2.5.1.7). Catalysed by UDP-N-acetylglucosamine 1-carboxyvinyltransferase: murA (NCTC7448_00352).
6. UDP-N-acetyl-3-(1-carboxyvinyl)-D-glucosamine => UDP-N-acetylmuramate. UDP-N-acetylmuramate + NAD+ <=> UDP-N-acetyl-3-(1-carboxyvinyl)-D-glucosamine + NADH + H+ (R03191, EC 1.3.1.98). Catalysed by UDP-N-acetylmuramate dehydrogenase: murB (NCTC7448_01114). Alternatively: UDP-N-acetylmuramate + NADP+ <=> UDP-N-acetyl-3-(1-carboxyvinyl)-D-glucosamine + NADPH + H+ (R03192, EC 1.3.1.98). Catalysed by UDP-N-acetylmuramate dehydrogenase: murB.

dTDP-L-Rha biosynthesis, Glc-1P => dTDP-L-Rha (module M00793, complete in this genome):
1. D-Glucose 1-phosphate => dTDP-glucose. dTTP + D-Glucose 1-phosphate <=> Diphosphate + dTDP-glucose (R02328, EC 2.7.7.24). Catalysed by glucose-1-phosphate thymidylyltransferase: rmlA (NCTC7448_01171).
2. dTDP-glucose => dTDP-4-oxo-6-deoxy-D-glucose. dTDP-glucose <=> dTDP-4-oxo-6-deoxy-D-glucose + H2O (R06513, EC 4.2.1.46). Catalysed by dTDP-glucose 4,6-dehydratase: rmlB (NCTC7448_01165).
3. dTDP-4-oxo-6-deoxy-D-glucose <=> dTDP-4-dehydro-beta-L-rhamnose (R06514, EC 5.1.3.13). Catalysed by dTDP-4-dehydrorhamnose 3,5-epimerase: rmlC (NCTC7448_01170).
4. dTDP-4-dehydro-beta-L-rhamnose => dTDP-L-rhamnose. dTDP-L-rhamnose + NADP+ <=> dTDP-4-dehydro-beta-L-rhamnose + NADPH + H+ (R02777, EC 1.1.1.133). Catalysed by dTDP-4-dehydrorhamnose reductase: rmlD (NCTC7448_01373).

GDP-Man biosynthesis, Fru-6P => GDP-Man (module M01000, complete in this genome):
1. D-Fructose 6-phosphate <=> D-Mannose 6-phosphate. D-Mannose 6-phosphate <=> D-Fructose 6-phosphate (R00772, EC 5.3.1.8). Catalysed by mannose-6-phosphate isomerase: manA (NCTC7448_01380).
2. D-Mannose 6-phosphate <=> D-Mannose 1-phosphate (R01818, EC 5.4.2.8). Catalysed by phosphomannomutase: pmmB (NCTC7448_00224), PmmA (NCTC7448_01379).
3. D-Mannose 1-phosphate => GDP-mannose. GTP + D-Mannose 1-phosphate <=> Diphosphate + GDP-mannose (R00885, EC 2.7.7.13). Catalysed by mannose-1-phosphate guanylyltransferase: glgC_2 (NCTC7448_01375).

UDP-ManNAcA biosynthesis, UDP-GlcNAc => UDP-ManNAcA (module M01014, complete in this genome):
1. UDP-N-acetyl-alpha-D-glucosamine <=> UDP-N-acetyl-D-mannosamine (R00420, EC 5.1.3.14). Catalysed by UDP-N-acetylglucosamine 2-epimerase (non-hydrolysing): wecB_1 (NCTC7448_00106), wecB_2 (NCTC7448_00965).
2. UDP-N-acetyl-D-mannosamine => UDP-N-acetyl-D-mannosaminouronate. UDP-N-acetyl-D-mannosamine + 2 NAD+ + H2O <=> UDP-N-acetyl-D-mannosaminouronate + 2 NADH + 2 H+ (R03317, EC 1.1.1.336). Catalysed by UDP-N-acetyl-D-mannosaminuronic acid dehydrogenase: ywqF (NCTC7448_00195).

UDP-Galf biosynthesis, UDP-Glc => UDP-Galf (module M01004, complete in this genome):
1. UDP-glucose <=> UDP-alpha-D-galactose (R00291, EC 5.1.3.2). Catalysed by UDP-glucose 4-epimerase: rffG (NCTC7448_01091).
2. UDP-alpha-D-galactose <=> UDP-alpha-D-galactofuranose (R00505, EC 5.4.99.9). Catalysed by UDP-galactopyranose mutase: glf (NCTC7448_00664).

UDP-Glc biosynthesis, Glc => UDP-Glc (module M00549, partly present):
1. alpha-D-Glucose => alpha-D-Glucose 6-phosphate. ATP + alpha-D-Glucose <=> ADP + alpha-D-Glucose 6-phosphate (R01786, EC 2.7.1.2). Catalysed by glucokinase: glk (NCTC7448_00033). Alternatively: Polyphosphate + alpha-D-Glucose <=> Polyphosphate + alpha-D-Glucose 6-phosphate (R02189, EC 2.7.1.63). Catalysed by polyphosphate glucokinase: ppgK (NCTC7448_02061).
2. alpha-D-Glucose 6-phosphate => D-Glucose 1-phosphate. Reaction R00959. No gene is listed for this step.
3. D-Glucose 1-phosphate => UDP-glucose. UTP + D-Glucose 1-phosphate <=> Diphosphate + UDP-glucose (R00289, EC 2.7.7.9). Catalysed by UTP--glucose-1-phosphate uridylyltransferase: GalU1 (NCTC7448_01508).

Further reactions:
- UDP-glucose => UDP-glucuronate. UDP-glucose + H2O + 2 NAD+ <=> UDP-glucuronate + 2 NADH + 2 H+ (R00286, EC 1.1.1.22). Catalysed by UDPglucose 6-dehydrogenase: UdgA2 (NCTC7448_00585).
- alpha-D-Galactose => alpha-D-Galactose 1-phosphate. ATP + alpha-D-Galactose <=> ADP + alpha-D-Galactose 1-phosphate (R01092, EC 2.7.1.6). Catalysed by galactokinase: galK (NCTC7448_00076).
- D-Glucose 1-phosphate => ADP-glucose. ATP + D-Glucose 1-phosphate <=> Diphosphate + ADP-glucose (R00948, EC 2.7.7.27). Catalysed by glucose-1-phosphate adenylyltransferase: glgC_1 (NCTC7448_00513).
- alpha-D-Glucose 6-phosphate <=> D-Fructose 6-phosphate (R13199, EC 5.3.1.9). Catalysed by glucose-6-phosphate isomerase: pgi (NCTC7448_01485).
- UDP-L-arabinose <=> UDP-L-arabinofuranose (R09009, EC 5.4.99.9). Catalysed by UDP-galactopyranose mutase: glf.

Modules complete in this genome:
- dTDP-L-Rha biosynthesis, Glc-1P => dTDP-L-Rha (M00793)
- UDP-GlcNAc biosynthesis, prokaryotes, Fru-6P => UDP-GlcNAc (M00909)
- UDP-MurNAc biosynthesis, Fru-6P => UDP-MurNAc (M00995)
- UDP-ManNAcA biosynthesis, UDP-GlcNAc => UDP-ManNAcA (M01014)
- UDP-Galf biosynthesis, UDP-Glc => UDP-Galf (M01004)
- GDP-Man biosynthesis, Fru-6P => GDP-Man (M01000)
